Lipopolysaccharide biosynthesis in Acinetobacter lwoffii WJ10621
Subsystem of panAcinetobacter_lwoffii (opencobra/cobratoolbox), a genome-scale metabolic model of Acinetobacter lwoffii WJ10621. It holds 30 reactions and 10 genes.

reaction | equation | compartment | EC | gene rule | PMID
KDOPSr: 3-deoxy-D-manno-octulosonic-acid 8-phosphate synthease, reversible | D-Arabinose 5-phosphate + H2O + Phosphoenolpyruvate <=> 3-Deoxy-D-manno-octulosonate 8-phosphate + phosphate | cytosol | - | g.23426.CDS.60 | -
KDOPP: 3-deoxy-manno-octulosonate-8-phosphatase | H2O + 3-Deoxy-D-manno-octulosonate 8-phosphate => 3-Deoxy-D-manno-2-octulosonate + phosphate | cytosol | 3.1.3.45 | g.23426.CDS.948 | -
KDOCT2: 3-deoxy-manno-octulosonate cytidylyltransferase | CTP + 3-Deoxy-D-manno-2-octulosonate => CMP-3-deoxy-D-manno-octulosonate + Diphosphate | cytosol | 2.7.7.38 | g.23426.CDS.337 or g.23426.CDS.312 | -
CDOSKT: 3-deoxy-D-manno-octulosonic acid transferase | CMP-3-deoxy-D-manno-octulosonate + KDO-lipid IV(A) <=> CMP + H+ + KDO(2)-lipid IV(A) | cytosol | - | unknown gene | -
EDTXS1: Endotoxin Synthesis (lauroyl transferase) | Dodecanoyl-ACP (n-C12:0ACP) + KDO(2)-lipid IV(A) => acyl carrier protein + KDO(2)-lipid IV(A) with laurate | cytosol | 2.3.1.241 | g.23426.CDS.1392 or g.23426.CDS.2702 | -
EDTXS2: Endotoxin Synthesis (myristoyl transferase) | KDO(2)-lipid IV(A) with laurate + Myristoyl-ACP (n-C14:0ACP) => acyl carrier protein + KDO(2)-lipid (A) | cytosol | 2.3.1.243 | unknown gene | -
HEPT1: heptosyltransferase I (LPS core synthesis) | ADP-L-glycero-D-manno-heptose + KDO(2)-lipid (A) => ADP + H+ + heptosyl-kdo2-lipidA | cytosol | 2.4 | unknown gene | -
HEPT2: heptosyltransferase II (LPS core synthesis) | ADP-L-glycero-D-manno-heptose + heptosyl-kdo2-lipidA => ADP + H+ + heptosyl-heptosyl-kdo2-lipidA | cytosol | 2 | unknown gene | -
HEPK1: LPS heptose kinase I (LPS core synthesis) | ATP + heptosyl-heptosyl-kdo2-lipidA => ADP + H+ + phospho-heptosyl-heptosyl-kdo2-lipidA | cytosol | - | unknown gene | -
HEPT3: heptosyltransferase III (LPS core synthesis) | ADP-L-glycero-D-manno-heptose + phospho-heptosyl-heptosyl-kdo2-lipidA => ADP + H+ + heptosyl-phospho-heptosyl-heptosyl-kdo2-lipidA | cytosol | - | unknown gene | -
HEPK2: LPS heptose kinase II (LPS core synthesis) | ATP + heptosyl-phospho-heptosyl-heptosyl-kdo2-lipidA => ADP + H+ + phospho-heptosyl-phospho-heptosyl-heptosyl-kdo2-lipidA | cytosol | - | unknown gene | -
MOAT3C: 3-deoxy-D-manno-octulosonic acid transferase III (LPS core biosynthesis) | CMP-3-deoxy-D-manno-octulosonate + phospho-heptosyl-phospho-heptosyl-heptosyl-kdo2-lipidA => CMP + H+ + kdo-phospho-heptosyl-phospho-heptosyl-heptosyl-kdo2-lipidA | cytosol | - | unknown gene | -
RHAT1: rhamnosyltransferase I (LPS core biosynthesis) | dTDP-L-rhamnose + kdo-phospho-heptosyl-phospho-heptosyl-heptosyl-kdo2-lipidA => dTDP + H+ + inner core oligosaccharide lipid A (E coli) | cytosol | - | unknown gene | -
GLCTR1: glucosyltransferase I (LPS core synthesis) | inner core oligosaccharide lipid A (E coli) + UDPglucose => glucosyl-inner core oligosaccharide lipid A + H+ + UDP | cytosol | - | unknown gene | -
GALT1: galactosyltransferase I (LPS core synthesis) | glucosyl-inner core oligosaccharide lipid A + UDPglucose => galactosyl-glucosyl-inner core oligosaccharide lipid A + H+ + UDP | cytosol | - | unknown gene | -
GLCTR2: glucosyltransferase II (LPS core synthesis) | galactosyl-glucosyl-inner core oligosaccharide lipid A + UDPglucose => glucosyl-galactosyl-glucosyl-inner core oligosaccharide lipid A + H+ + UDP | cytosol | - | unknown gene | -
GLCTR3: glucosyltransferase III (LPS core synthesis) | glucosyl-galactosyl-glucosyl-inner core oligosaccharide lipid A + UDPglucose => glucosyl-glucosyl-galactosyl-glucosyl-inner core oligosaccharide lipid A + H+ + UDP | cytosol | - | unknown gene | -
HEPT4: heptosyltransferase IV (LPS core synthesis) | ADP-L-glycero-D-manno-heptose + glucosyl-glucosyl-galactosyl-glucosyl-inner core oligosaccharide lipid A => ADP + core oligosaccharide lipid A + H+ | cytosol | 2.4.1.56 | unknown gene | -
MOAT: 3-deoxy-D-manno-octulosonic acid transferase | CMP-3-deoxy-D-manno-octulosonate + 2,3,23-Tetrakis(beta-hydroxymyristoyl)-D-glucosaminyl-1,6-beta-D-glucosamine 1,4-bisphosphate => CMP + H+ + KDO-lipid IV(A) | cytosol | 2.4.99.12 | unknown gene | -
S7PIr: sedoheptulose 7-phosphate isomerase (reversible) | Sedoheptulose 7-phosphate <=> D-Glycero-D-manno-heptose 7-phosphate | cytosol | - | unknown gene | -
GMHEPK: D-glycero-D-manno-heptose 7-phosphate kinase | ATP + D-Glycero-D-manno-heptose 7-phosphate => ADP + D-Glycero-D-manno-heptose 1,7-bisphosphate + H+ | cytosol | - | unknown gene | -
GMHEPPA: D-glycero-D-manno-heptose 1,7-bisphosphate phosphatase | D-Glycero-D-manno-heptose 1,7-bisphosphate + H2O => D-Glycero-D-manno-heptose 1-phosphate + phosphate | cytosol | - | unknown gene | -
GMHEPAT: D-glycero-D-manno-hepose 1-phosphate adenyltransferase | ATP + D-Glycero-D-manno-heptose 1-phosphate + H+ => ADP-D-glycero-D-manno-heptose + Diphosphate | cytosol | 2.7.7.70 | unknown gene | -
AGMHE: ADP-D-glycero-D-manno-heptose epimerase | ADP-D-glycero-D-manno-heptose => ADP-L-glycero-D-manno-heptose | cytosol | 5.1.3.20 | unknown gene | -
TDPDRRr: dTDP-4-dehydrorhamnose reductase, reversible | dTDP-4-dehydro-6-deoxy-L-mannose(2-) + H+ + NADPH <=> dTDP-L-rhamnose + NADP+ | cytosol | - | unknown gene | -
UHGADA: UDP-3-O-acetylglucosamine deacetylase | H2O + UDP-3-O-(3-hydroxytetradecanoyl)-N-acetylglucosamine => Acetate + UDP-3-O-(3-hydroxytetradecanoyl)-D-glucosamine | cytosol | 3.5.1.108 | unknown gene | -
U23GAAT: UDP-3-O-(3-hydroxymyristoyl)glucosamine acyltransferase | (R)-3-Hydroxytetradecanoyl-[acyl-carrier protein] + UDP-3-O-(3-hydroxytetradecanoyl)-D-glucosamine => acyl carrier protein + H+ + UDP-2,3-bis(3-hydroxytetradecanoyl)glucosamine | cytosol | 2.3.1.191 | g.23426.CDS.197 | -
LPADSS: Lipid A disaccaride synthase | 2,3-Bis(3-hydroxytetradecanoyl)-beta-D-glucosaminyl 1-phosphate + UDP-2,3-bis(3-hydroxytetradecanoyl)glucosamine => H+ + Lipid A Disaccharide + UDP | cytosol | 2.4.1.182 | g.23426.CDS.4 | -
TDSK: Tetraacyldisaccharide 4kinase | ATP + Lipid A Disaccharide => ADP + H+ + 2,3,23-Tetrakis(beta-hydroxymyristoyl)-D-glucosaminyl-1,6-beta-D-glucosamine 1,4-bisphosphate | cytosol | 2.7.1.130 | g.23426.CDS.18 | -
USHD: UDP-sugar hydrolase | H2O + UDP-2,3-bis(3-hydroxytetradecanoyl)glucosamine => 2 H+ + 2,3-Bis(3-hydroxytetradecanoyl)-beta-D-glucosaminyl 1-phosphate + UMP | cytosol | 3.6.1.54 | g.23426.CDS.795 | -